Pathway: Metabolic pathways - Dreissena polymorpha (zebra mussel) (part 6 of 11)
KEGG pathway dpol01100
Organism: Dreissena polymorpha (zebra mussel) (Eukaryotes > Animals > other Protostomes > Mollusks)
The steps and any description are KEGG's general ones. This genome's genes are matched to them by orthology.

## Further reactions
* (3S)-3-Hydroxyadipyl-CoA <=> 3-Oxoadipyl-CoA. (3S)-3-Hydroxyadipyl-CoA + NAD+ <=> 3-Oxoadipyl-CoA + NADH + H+ (R06941, EC 1.1.1.35). Catalysed by 3-hydroxyacyl-CoA dehydrogenase: 127868785; enoyl-CoA hydratase / 3-hydroxyacyl-CoA dehydrogenase / 3,2-trans-enoyl-CoA isomerase: 127839426.
* D-Fructose 6-phosphate <=> D-Mannose 6-phosphate. D-Mannose 6-phosphate <=> D-Fructose 6-phosphate (R00772, EC 5.3.1.8). Catalysed by mannose-6-phosphate isomerase: 127836198.
* Oxaloacetate <=> L-Aspartate. L-Aspartate + 2-Oxoglutarate <=> Oxaloacetate + L-Glutamate (R00355, EC 2.6.1.1). Catalysed by aspartate aminotransferase, cytoplasmic: 127841788, 127841790; aspartate aminotransferase, mitochondrial: 127845159.
* Pyruvate <=> L-Alanine. L-Alanine + 2-Oxoglutarate <=> Pyruvate + L-Glutamate (R00258, EC 2.6.1.2). Catalysed by alanine transaminase: 127865013, 127874377.
* 7,8-Dihydroneopterin 3'-triphosphate <=> 6-Carboxy-5,6,7,8-tetrahydropterin. 7,8-Dihydroneopterin 3'-triphosphate + H2O <=> 6-Carboxy-5,6,7,8-tetrahydropterin + Acetaldehyde + Triphosphate (R09959, EC 4.1.2.50). Catalysed by 6-pyruvoyltetrahydropterin/6-carboxytetrahydropterin synthase: 127836987.
* Acetate <=> Acetyl-CoA. ATP + Acetate + CoA <=> AMP + Diphosphate + Acetyl-CoA (R00235, EC 6.2.1.1). Catalysed by acetyl-CoA synthetase: 127861662, 127871028.
* L-Gulonate <=> L-Gulono-1,4-lactone. L-Gulono-1,4-lactone + H2O <=> L-Gulonate (R02933, EC 3.1.1.17). Catalysed by gluconolactonase: 127835166, 127836009, 127863109, 127863118.
* 2-Oxo-3-hydroxy-4-phosphobutanoate <=> O-Phospho-4-hydroxy-L-threonine. O-Phospho-4-hydroxy-L-threonine + 2-Oxoglutarate <=> 2-Oxo-3-hydroxy-4-phosphobutanoate + L-Glutamate (R05085, EC 2.6.1.52). Catalysed by phosphoserine aminotransferase: 127880757.
* Pyridoxine phosphate <=> Pyridoxal phosphate. Pyridoxine phosphate + Oxygen <=> Hydrogen peroxide + Pyridoxal phosphate (R00278, EC 1.4.3.5). Catalysed by pyridoxamine 5'-phosphate oxidase: 127855451.
* Phosphoenolpyruvate <=> 3-Phosphonopyruvate (R00661, EC 5.4.2.9). Catalysed by phosphoenolpyruvate phosphomutase: 127852662.
* 3-Phosphonopyruvate <=> Phosphonoacetaldehyde. 3-Phosphonopyruvate <=> Phosphonoacetaldehyde + CO2 (R04053, EC 4.1.1.82). Catalysed by phosphonopyruvate decarboxylase: 127847049, 127877104.
* Thiamin monophosphate <=> Thiamine. Thiamin monophosphate + H2O <=> Thiamine + Orthophosphate (R02135, EC 3.1.3.1, 3.1.3.2). Catalysed by alkaline phosphatase: 127830956, 127844356, 127854182, 127879134; low molecular weight phosphotyrosine protein phosphatase: 127833980.
* Thiamine <=> Thiamin diphosphate. ATP + Thiamine <=> AMP + Thiamin diphosphate (R00619, EC 2.7.6.2). Catalysed by thiamine pyrophosphokinase: 127836219, 127863312.
* L-Tryptophan <=> Tryptamine. L-Tryptophan <=> Tryptamine + CO2 (R00685, EC 4.1.1.105, 4.1.1.28). Catalysed by aromatic-L-amino-acid/L-tryptophan decarboxylase: 127837897, 127840003, 127840771, 127843523.
* 5alpha-Pregnan-17alpha-ol-3,20-dione <=> 5alpha-Pregnane-3alpha,17alpha-diol-20-one. 5alpha-Pregnan-17alpha-ol-3,20-dione + NADH + H+ <=> 5alpha-Pregnane-3alpha,17alpha-diol-20-one + NAD+ (R13216, EC 1.1.1.239). Catalysed by 17beta-estradiol 17-dehydrogenase / all-trans-retinol dehydrogenase (NAD+) / 3alpha(17beta)-hydroxysteroid dehydrogenase (NAD+): 127855977.
* Androstan-3alpha,17beta-diol <=> Dihydrotestosterone. Androstan-3alpha,17beta-diol + NAD+ <=> Dihydrotestosterone + NADH + H+ (R04330, EC 1.1.1.239). Catalysed by 17beta-estradiol 17-dehydrogenase / all-trans-retinol dehydrogenase (NAD+) / 3alpha(17beta)-hydroxysteroid dehydrogenase (NAD+): 127855977.
* 2-trans,6-trans-Farnesal <=> Farnesoic acid. 2-trans,6-trans-Farnesal + NAD+ + H2O <=> Farnesoic acid + NADH + H+ (R08146, EC 1.2.1.3). Catalysed by aldehyde dehydrogenase (NAD+): 127833728, 127845412, 127853030, 127853031, 127877051.
* L-Threonine <=> 2-Oxobutanoate. L-Threonine <=> 2-Oxobutanoate + Ammonia (R00996, EC 4.3.1.19). Catalysed by threonine dehydratase: 127841099; L-serine/L-threonine ammonia-lyase: 127841817.
* L-Cystathionine <=> L-Cysteine. L-Cystathionine + H2O <=> L-Cysteine + Ammonia + 2-Oxobutanoate (R01001, EC 4.4.1.1). Catalysed by cystathionine gamma-lyase: 127844808.
* L-Tyrosine <=> Tyramine. L-Tyrosine <=> Tyramine + CO2 (R00736, EC 4.1.1.28). Catalysed by aromatic-L-amino-acid/L-tryptophan decarboxylase: 127837897, 127840003, 127840771, 127843523.
* D-Fructose 6-phosphate <=> D-Glucosamine 6-phosphate. L-Glutamine + D-Fructose 6-phosphate <=> L-Glutamate + D-Glucosamine 6-phosphate (R00768, EC 2.6.1.16). Catalysed by glutamine---fructose-6-phosphate transaminase (isomerizing): 127867379.
* (2R)-3-Sulfolactate <=> 3-Sulfopyruvate. (2R)-3-Sulfolactate + NAD+ <=> 3-Sulfopyruvate + NADH + H+ (R07136, EC 1.1.1.37). Catalysed by malate dehydrogenase: 127873080, 127873081; malate dehydrogenase: 127856371.
* N-Acetylornithine <=> L-Ornithine. N-Acetylornithine + H2O <=> Acetate + L-Ornithine (R00669, EC 3.5.1.14). Catalysed by aminoacylase: 127881175, 127881176.
* L-Aspartate <=> beta-Alanine. L-Aspartate <=> beta-Alanine + CO2 (R00489, EC 4.1.1.11, 4.1.1.15). Catalysed by glutamate decarboxylase: 127859331, 127859709; sulfinoalanine decarboxylase / aspartate 1-decarboxylase: 127857521, 127859940.
* Acetoacetate <=> (R)-3-Hydroxybutanoate. (R)-3-Hydroxybutanoate + NAD+ <=> Acetoacetate + NADH + H+ (R01361, EC 1.1.1.30). Catalysed by 3-hydroxybutyrate dehydrogenase: 127836273, 127836274, 127853000, 127865934, 127868102.
* Spermine <=> 3-Aminopropanal. Spermine + Oxygen + H2O <=> Spermidine + 3-Aminopropanal + Hydrogen peroxide (R09076, EC 1.5.3.16, 1.5.3.17). Catalysed by polyamine oxidase: 127878105; polyamine oxidase: 127874557.
* 3-Aminopropanal <=> beta-Alanine. 3-Aminopropanal + NAD+ + H2O <=> beta-Alanine + NADH + H+ (R00904, EC 1.2.1.3, 1.2.1.5). Catalysed by aldehyde dehydrogenase (NAD+): 127833728, 127845412, 127853030, 127853031, 127877051; aldehyde dehydrogenase (NAD(P)+): 127834923, 127881352; aldehyde dehydrogenase family 9 member A1: 127877684; aldehyde dehydrogenase family 7 member A1: 127880145.
* N-Acetyl-alpha-D-galactosamine 1-phosphate <=> UDP-N-acetyl-D-galactosamine. UTP + N-Acetyl-alpha-D-galactosamine 1-phosphate <=> Diphosphate + UDP-N-acetyl-D-galactosamine (R10183, EC 2.7.7.83). Catalysed by UDP-N-acetylglucosamine/UDP-N-acetylgalactosamine diphosphorylase: 127847353.
* Androstenedione <=> Testosterone. Testosterone + NAD+ <=> Androstenedione + NADH + H+ (R01836, EC 1.1.1.239). Catalysed by 17beta-estradiol 17-dehydrogenase / 3alpha(17beta)-hydroxysteroid dehydrogenase (NAD+): 127865204; 17beta-estradiol 17-dehydrogenase / all-trans-retinol dehydrogenase (NAD+) / 3alpha(17beta)-hydroxysteroid dehydrogenase (NAD+): 127855977; 17beta-estradiol 17-dehydrogenase / 3alpha(17beta)-hydroxysteroid dehydrogenase (NAD+) / 3-oxoacyl-[acyl-carrier protein] reductase alpha subunit: 127837587.
* Testosterone <=> Dihydrotestosterone. Dihydrotestosterone + NADP+ <=> Testosterone + NADPH + H+ (R02497, EC 1.3.1.22). Catalysed by 3-oxo-5-alpha-steroid 4-dehydrogenase 3 / polyprenol reductase: 127840096, 127876108.
* Cortisol <=> Cortisone. Cortisol + NAD+ <=> Cortisone + NADH + H+ (R02834, EC 1.1.1.-). Catalysed by corticosteroid 11-beta-dehydrogenase isozyme 2: 127881459.
* Cortisol <=> Cortisone. Cortisol + NADP+ <=> Cortisone + NADPH + H+ (R02836, EC 1.1.1.146). Catalysed by corticosteroid 11-beta-dehydrogenase isozyme 1: 127867689.
* Glycerone <=> Glycerone phosphate. ATP + Glycerone <=> ADP + Glycerone phosphate (R01011, EC 2.7.1.29). Catalysed by triose/dihydroxyacetone kinase / FAD-AMP lyase (cyclizing): 127873014.
* (S)-Malate <=> Pyruvate + CO2. (S)-Malate + NADP+ <=> Pyruvate + CO2 + NADPH + H+ (R00216, EC 1.1.1.40). Catalysed by malate dehydrogenase (oxaloacetate-decarboxylating)(NADP+): 127852183, 127852184, 127852921.
* Sulfate <=> Adenylyl sulfate. ATP + Sulfate <=> Diphosphate + Adenylyl sulfate (R00529, EC 2.7.7.4). Catalysed by 3'-phosphoadenosine 5'-phosphosulfate synthase: 127866743.
* Adenylyl sulfate <=> 3'-Phosphoadenylyl sulfate. ATP + Adenylyl sulfate <=> ADP + 3'-Phosphoadenylyl sulfate (R00509, EC 2.7.1.25). Catalysed by 3'-phosphoadenosine 5'-phosphosulfate synthase: 127866743.
* Sulfite <=> Hydrogen sulfide. Hydrogen sulfide + 3 NADP+ + 3 H2O <=> Sulfite + 3 NADPH + 3 H+ (R00858, EC 1.8.1.2). Catalysed by sulfite reductase (NADPH) flavoprotein alpha-component: 127850060.
* 2,5-Dioxopentanoate <=> 2-Oxoglutarate. 2,5-Dioxopentanoate + NADP+ + H2O <=> 2-Oxoglutarate + NADPH + H+ (R00264, EC 1.2.1.3). Catalysed by aldehyde dehydrogenase (NAD+): 127833728, 127845412, 127853030, 127853031, 127877051.
* Phenylpyruvate <=> L-Phenylalanine. L-Phenylalanine + 2-Oxoglutarate <=> Phenylpyruvate + L-Glutamate (R00694, EC 2.6.1.1, 2.6.1.5). Catalysed by tyrosine aminotransferase: 127845122; aspartate aminotransferase, cytoplasmic: 127841788, 127841790; aspartate aminotransferase, mitochondrial: 127845159.
* Calcidiol <=> Calcitriol. Calcidiol + 2 Reduced adrenal ferredoxin + 2 H+ + Oxygen <=> Calcitriol + Oxidized adrenal ferredoxin + H2O (R03610, EC 1.14.15.18). Catalysed by calcidiol 1-monooxygenase (25-hydroxyvitamin D3 1alpha-hydroxylase): 127856113.
* L-Glutamate 5-semialdehyde <=> L-Glutamate. L-Glutamate 5-semialdehyde + NADP+ + H2O <=> L-Glutamate + NADPH + H+ (R13148, EC 1.2.1.88). Catalysed by 1-pyrroline-5-carboxylate dehydrogenase: 127863806, 127882365.
* Betaine <=> N,N-Dimethylglycine. Betaine + L-Homocysteine <=> N,N-Dimethylglycine + L-Methionine (R02821, EC 2.1.1.5). Catalysed by betaine-homocysteine S-methyltransferase: 127841289, 127850279.
* UDP-glucuronate <=> UDP-D-xylose. UDP-glucuronate <=> UDP-D-xylose + CO2 (R01384, EC 4.1.1.35). Catalysed by UDP-glucuronate decarboxylase: 127833366.
* myo-Inositol <=> D-Glucuronate. myo-Inositol + Oxygen <=> D-Glucuronate + H2O (R01184, EC 1.13.99.1). Catalysed by inositol oxygenase: 127845606, 127853825.
* O-Acetyl-L-serine + Hydrogen sulfide <=> L-Cysteine. O-Acetyl-L-serine + Hydrogen sulfide <=> L-Cysteine + Acetate (R00897, EC 2.5.1.47). Catalysed by cysteine synthase: 127874893.
* N-Acylsphingosine <=> Glucosylceramide. UDP-glucose + N-Acylsphingosine <=> UDP + Glucosylceramide (R01497, EC 2.4.1.80). Catalysed by ceramide glucosyltransferase: 127844479, 127852326, 127871542, 127871555.
* Betaine aldehyde <=> Betaine. Betaine aldehyde + NAD+ + H2O <=> Betaine + NADH + 2 H+ (R02565, EC 1.2.1.8). Catalysed by aldehyde dehydrogenase family 7 member A1: 127880145.
* Betaine aldehyde <=> Betaine. Betaine aldehyde + NADP+ + H2O <=> Betaine + NADPH + 2 H+ (R02566, EC 1.2.1.8). Catalysed by aldehyde dehydrogenase family 7 member A1: 127880145.
* Lc3Cer <=> Lc4Cer. UDP-D-galactose + Lc3Cer <=> UDP + Lc4Cer (R06006, EC 2.4.1.86). Catalysed by beta-1,3-galactosyltransferase 5: 127840415, 127842768, 127878072, 127879763; beta-1,3-galactosyltransferase 1: 127840748, 127845358, 127862967, 127863365, 127863377, 127863708, 127863802, 127868672, 127868673, 127868932, 127870019, 127873230, 127878660.
* Lc3Cer <=> Paragloboside. UDP-D-galactose + Lc3Cer <=> UDP + Paragloboside (R05977, EC 2.4.1.-). Catalysed by beta-1,4-galactosyltransferase 1: 127864768; beta-1,4-galactosyltransferase 3: 127850430, 127853978, 127864769, 127878707.
* Starch <=> D-Glucose 1-phosphate. Starch + Orthophosphate <=> Amylose + D-Glucose 1-phosphate (R02111, EC 2.4.1.1). Catalysed by glycogen phosphorylase: 127873450, 127873451; glycogen debranching enzyme: 127842912.
* Hexadecanoic acid <=> Palmitoyl-CoA. ATP + Hexadecanoic acid + CoA <=> AMP + Palmitoyl-CoA + Diphosphate (R01280, EC 6.2.1.3). Catalysed by long-chain-fatty-acid---CoA ligase: 127833395, 127851026, 127868004; long-chain-fatty-acid---CoA ligase: 127876666.
* Ubiquinone + NADH + H+ => Ubiquinol + NAD+. Ubiquinone + NADH + H+ + 4 H+ <=> Ubiquinol + NAD+ + 4 H+ (R11945, EC 7.1.1.2). Catalysed by NADH dehydrogenase (ubiquinone) Fe-S protein 1: 127840900, 127850766; NADH dehydrogenase (ubiquinone) Fe-S protein 2: 127855139; NADH dehydrogenase (ubiquinone) Fe-S protein 3: 127844176; NADH dehydrogenase (ubiquinone) Fe-S protein 7: 127879264; NADH dehydrogenase (ubiquinone) Fe-S protein 8: 127841682; NADH dehydrogenase (ubiquinone) flavoprotein 1: 127858178; NADH dehydrogenase (ubiquinone) flavoprotein 2: 127845709.
* Ubiquinone + Succinate <=> Ubiquinol + Fumarate (R13223, EC 1.3.5.1). Catalysed by succinate dehydrogenase (ubiquinone) flavoprotein subunit: 127864594; succinate dehydrogenase (ubiquinone) iron-sulfur subunit: 127881099.
* D-Ribose 5-phosphate <=> 5-Phospho-alpha-D-ribose 1-diphosphate. ATP + D-Ribose 5-phosphate <=> AMP + 5-Phospho-alpha-D-ribose 1-diphosphate (R01049, EC 2.7.6.1). Catalysed by ribose-phosphate pyrophosphokinase: 127878892.
* (Glc)3 (GlcNAc)2 (Man)9 (PP-Dol)1 + Protein asparagine <=> Dolichyl diphosphate + (Glc)3 (GlcNAc)2 (Man)9 (Asn)1. Protein asparagine + G00008 <=> Dolichyl diphosphate + G00009 (R05976, EC 2.4.99.18). Catalysed by dolichyl-diphosphooligosaccharide---protein glycosyltransferase: 127859324, 127864828; dolichyl-diphosphooligosaccharide---protein glycosyltransferase subunit 1 (ribophorin I): 127880319; dolichyl-diphosphooligosaccharide---protein glycosyltransferase subunit 2 (ribophorin II): 127858494; dolichyl-diphosphooligosaccharide---protein glycosyltransferase subunit DDOST/WBP1: 127882257.
* ADP + Orthophosphate <=> ATP + H2O. ATP + H2O <=> ADP + Orthophosphate (R00086, EC 3.6.1.15, 3.6.1.5). Catalysed by apyrase: 127842415; nucleoside-triphosphatase: 127871860.
* D-Ribose 5-phosphate + D-Glyceraldehyde 3-phosphate + L-Glutamine <=> Pyridoxal phosphate. D-Ribose 5-phosphate + D-Glyceraldehyde 3-phosphate + L-Glutamine <=> Pyridoxal phosphate + L-Glutamate + 3 H2O + Orthophosphate (R10089, EC 4.3.3.6). Catalysed by pyridoxal 5'-phosphate synthase pdxS subunit: 127862205, 127862242; pyridoxal 5'-phosphate synthase pdxT subunit: 127862322, 127862344, 127862373.
* Malonyl-[acyl-carrier protein] + Hexadecanoyl-[acp] <=> 3-Oxostearoyl-[acp]. Hexadecanoyl-[acp] + Malonyl-[acyl-carrier protein] <=> 3-Oxostearoyl-[acp] + Acyl-carrier protein + CO2 (R07762, EC 2.3.1.179, 2.3.1.199). Catalysed by 3-oxoacyl-[acyl-carrier-protein] synthase II: 127835930; elongation of very long chain fatty acids protein 6: 127868767.
* Octanoyl-[acp] <=> Octanoic acid. Octanoyl-[acp] + H2O <=> Acyl-carrier protein + Octanoic acid (R08157, EC 3.1.2.21). Catalysed by medium-chain acyl-[acyl-carrier-protein] hydrolase: 127877749.
* Decanoyl-[acp] <=> Decanoic acid. Decanoyl-[acp] + H2O <=> Acyl-carrier protein + Decanoic acid (R08158, EC 3.1.2.21). Catalysed by medium-chain acyl-[acyl-carrier-protein] hydrolase: 127877749.
* Tetradecanoyl-[acp] <=> Tetradecanoic acid. Tetradecanoyl-[acp] + H2O <=> Acyl-carrier protein + Tetradecanoic acid (R08159, EC 3.1.2.14). Catalysed by fatty acid synthase, animal type: 127868613.
* Hexadecanoyl-[acp] <=> Hexadecanoic acid. Hexadecanoyl-[acp] + H2O <=> Acyl-carrier protein + Hexadecanoic acid (R01706, EC 2.3.1.85). Catalysed by fatty acid synthase, animal type: 127868613.
* Hexadecanoic acid <=> Palmitoyl-CoA. Palmitoyl-CoA + H2O <=> CoA + Hexadecanoic acid (R01274, EC 3.1.2.22). Catalysed by palmitoyl-protein thioesterase: 127860837.
* Palmitoyl-CoA + Retinol <=> CoA + Retinyl palmitate (R02367, EC 2.3.1.76). Catalysed by diacylglycerol O-acyltransferase 1: 127846566.
* Links Retinyl palmitate and Hexadecanoic acid + Retinol. Retinyl palmitate + H2O <=> Retinol + Hexadecanoic acid (R02368, EC 3.1.1.-). Catalysed by patatin-like phospholipase domain-containing protein 4: 127834230, 127834321.
* Retinol <=> Retinal. Retinol + NAD+ <=> Retinal + NADH + H+ (R02124, EC 1.1.1.1, 1.1.1.105). Catalysed by S-(hydroxymethyl)glutathione dehydrogenase / alcohol dehydrogenase: 127868073; retinol dehydrogenase 16: 127855415, 127856415, 127868752, 127871495, 127872595; 17beta-estradiol 17-dehydrogenase / all-trans-retinol dehydrogenase (NAD+) / 3alpha(17beta)-hydroxysteroid dehydrogenase (NAD+): 127855977; all-trans-retinol dehydrogenase (NAD+): 127847065, 127847066, 127857797.
* Retinal <=> beta-Carotene. beta-Carotene + Oxygen <=> 2 Retinal (R00032, EC 1.13.11.63). Catalysed by beta-carotene 15,15'-dioxygenase: 127869100.
* Retinal <=> Retinoate. Retinal + NAD+ + H2O <=> Retinoate + NADH + H+ (R02123, EC 1.2.1.36). Catalysed by retinal dehydrogenase: 127833487, 127833488, 127833881, 127834154, 127877599, 127879900.
* Retinoate <=> all-trans-4-Hydroxyretinoic acid. Retinoate + [Reduced NADPH---hemoprotein reductase] + Oxygen <=> all-trans-4-Hydroxyretinoic acid + [Oxidized NADPH---hemoprotein reductase] + H2O (R08392, EC 1.14.14.1, 1.14.14.-). Catalysed by cytochrome P450 family 1 subfamily A1: 127850854; cytochrome P450 family 3 subfamily A: 127835578, 127841943, 127841950, 127847180, 127855620, 127857890, 127858022, 127862317, 127866046, 127868518, 127870881, 127872351, 127882098; cytochrome P450 family 26 subfamily A: 127833835, 127856878, 127858527, 127858631.
* Links Retinol and Retinyl ester. Acyl-CoA + Retinol <=> CoA + Retinyl ester (R02366, EC 2.3.1.76). Catalysed by diacylglycerol O-acyltransferase 1: 127846566.
* 11-cis-Retinol <=> 11-cis-Retinyl palmitate. Palmitoyl-CoA + 11-cis-Retinol <=> CoA + 11-cis-Retinyl palmitate (R08381, EC 2.3.1.76). Catalysed by diacylglycerol O-acyltransferase 1: 127846566.
* 11-cis-Retinol <=> 11-cis-Retinyl palmitate. Palmitoylphosphatidylcholine + 11-cis-Retinol <=> 11-cis-Retinyl palmitate + 2-Acyl-sn-glycero-3-phosphocholine (R08389, EC 2.3.1.135). Catalysed by phosphatidylcholine-retinol O-acyltransferase: 127861654.
* Retinol <=> Retinal. Retinol + NADP+ <=> Retinal + NADPH + H+ (R08379, EC 1.1.1.300). Catalysed by short-chain dehydrogenase/reductase 3: 127841458, 127842678; dehydrogenase/reductase SDR family member 4: 127845835, 127846509, 127846786; retinol dehydrogenase 12: 127839408, 127843123, 127870887, 127870889, 127873387, 127877434; retinol dehydrogenase 13: 127857643, 127861773.
* Links Retinol and Retinyl ester. Phosphatidylcholine + Retinol <=> 2-Acyl-sn-glycero-3-phosphocholine + Retinyl ester (R08387, EC 2.3.1.135). Catalysed by phosphatidylcholine-retinol O-acyltransferase: 127861654.
* CoA <=> Acyl-carrier protein. CoA + Apo-[acyl-carrier protein] <=> Adenosine 3',5'-bisphosphate + Acyl-carrier protein (R01625, EC 2.7.8.-). Catalysed by 4'-phosphopantetheinyl transferase: 127876172, 127879064.
* Acetyl-CoA <=> Malonyl-CoA. Malonyl-CoA <=> Acetyl-CoA + CO2 (R00233, EC 4.1.1.9). Catalysed by malonyl-CoA decarboxylase: 127850113, 127851105.
* Malonyl-CoA <=> Very-long-chain 3-oxoacyl-CoA. Very-long-chain acyl-CoA + Malonyl-CoA <=> Very-long-chain 3-oxoacyl-CoA + CO2 + CoA (R10825, EC 2.3.1.199). Catalysed by elongation of very long chain fatty acids protein 6: 127868767; elongation of very long chain fatty acids protein 5: 127868768; elongation of very long chain fatty acids protein 1: 127875110; elongation of very long chain fatty acids protein 4: 127831788, 127862921, 127867541, 127867554; elongation of very long chain fatty acids protein 7: 127877887, 127878048.
* Acetoacetyl-CoA <=> Acetoacetate. Succinyl-CoA + Acetoacetate <=> Succinate + Acetoacetyl-CoA (R00410, EC 2.8.3.5). Catalysed by 3-oxoacid CoA-transferase: 127847994, 127873666.
* Acetoacetyl-CoA <=> Acetoacetate. ATP + Acetoacetate + CoA <=> AMP + Diphosphate + Acetoacetyl-CoA (R01357, EC 6.2.1.16). Catalysed by acetoacetyl-CoA synthetase: 127838852.
* Episterol <=> 5,7,24(28)-Ergostatrienol. Episterol + 2 Ferrocytochrome b5 + Oxygen + 2 H+ <=> 5,7,24(28)-Ergostatrienol + 2 Ferricytochrome b5 + 2 H2O (R07505). Catalysed by Delta7-sterol 5-desaturase: 127855094.
* 24-Methylenecholesterol <=> 24-epi-Campesterol. 24-Methylenecholesterol + NADPH + H+ <=> 24-epi-Campesterol + NADP+ (R11096, EC 1.3.1.-). Catalysed by Delta24-sterol reductase: 127867497.
* beta-Alanine <=> beta-Alanyl-L-lysine. ATP + L-Lysine + beta-Alanine <=> ADP + Orthophosphate + beta-Alanyl-L-lysine (R00910, EC 6.3.2.11). Catalysed by carnosine synthase: 127831335, 127831459, 127835619, 127835874, 127835878, 127840179, 127842007, 127846254, 127847009, 127847010, 127847019, 127848476.
* beta-Alanine <=> Carnosine. ATP + L-Histidine + beta-Alanine <=> ADP + Orthophosphate + Carnosine (R01164, EC 6.3.2.11). Catalysed by carnosine synthase: 127831335, 127831459, 127835619, 127835874, 127835878, 127840179, 127842007, 127846254, 127847009, 127847010, 127847019, 127848476.
* Carnosine <=> beta-Alanyl-N(pi)-methyl-L-histidine. S-Adenosyl-L-methionine + Carnosine <=> S-Adenosyl-L-homocysteine + beta-Alanyl-N(pi)-methyl-L-histidine (R02144, EC 2.1.1.22). Catalysed by carnosine N-methyltransferase: 127833418, 127856625.
* beta-Alanine <=> Carnosine. Carnosine + H2O <=> beta-Alanine + L-Histidine (R01166, EC 3.4.13.18). Catalysed by cytosolic nonspecific dipeptidase: 127870035.
* beta-Alanine + N(pi)-Methyl-L-histidine <=> beta-Alanyl-N(pi)-methyl-L-histidine. ATP + N(pi)-Methyl-L-histidine + beta-Alanine <=> ADP + Orthophosphate + beta-Alanyl-N(pi)-methyl-L-histidine (R03286, EC 6.3.2.11). Catalysed by carnosine synthase: 127831335, 127831459, 127835619, 127835874, 127835878, 127840179, 127842007, 127846254, 127847009, 127847010, 127847019, 127848476.
* 3-Oxopropanoate <=> beta-Alanine. beta-Alanine + 2-Oxoglutarate <=> 3-Oxopropanoate + L-Glutamate (R00908, EC 2.6.1.19). Catalysed by 4-aminobutyrate aminotransferase / (S)-3-amino-2-methylpropionate transaminase: 127868123, 127869914, 127870439.
* Propanoyl-CoA <=> (S)-Methylmalonyl-CoA. (S)-Methylmalonyl-CoA <=> Propanoyl-CoA + CO2 (R00923, EC 4.1.1.-). Catalysed by ethylmalonyl-CoA/methylmalonyl-CoA decarboxylase: 127853596.
* Methylmalonate <=> (R)-Methylmalonyl-CoA. Methylmalonate + CoA + ATP <=> (R)-Methylmalonyl-CoA + AMP + Diphosphate (R03383, EC 6.2.1.-). Catalysed by malonyl-CoA/methylmalonyl-CoA synthetase: 127844459, 127844469.
* Propanoyl-CoA <=> 2-Methylacetoacetyl-CoA. Propanoyl-CoA + Acetyl-CoA <=> CoA + 2-Methylacetoacetyl-CoA (R00927, EC 2.3.1.16). Catalysed by acetyl-CoA acyltransferase 2: 127838748; acetyl-CoA acyltransferase: 127861856, 127862734; acetyl-CoA acyltransferase 1: 127855352, 127856119.
* Propanoyl-CoA <=> Enzyme N6-(S-propyldihydrolipoyl)lysine. Propanoyl-CoA + Enzyme N6-(dihydrolipoyl)lysine <=> CoA + Enzyme N6-(S-propyldihydrolipoyl)lysine (R10998, EC 2.3.1.168). Catalysed by 2-oxoisovalerate dehydrogenase E2 component (dihydrolipoyl transacylase): 127874337.
* L-Glutamate <=> L-Glutamine. L-Glutamine + H2O <=> L-Glutamate + Ammonia (R00256, EC 3.5.1.2, 6.3.5.5). Catalysed by glutaminase: 127847701; carbamoyl-phosphate synthase / aspartate carbamoyltransferase / dihydroorotase: 127869210.
* 2-Oxoglutaramate <=> 2-Oxoglutarate. 2-Oxoglutaramate + H2O <=> 2-Oxoglutarate + Ammonia (R00269, EC 3.5.1.3). Catalysed by omega-amidase: 127841995, 127853117, 127862136.
* 2-Oxoglutarate <=> L-Glutamate. 2 L-Glutamate + NAD+ <=> L-Glutamine + 2-Oxoglutarate + NADH + H+ (R00093, EC 1.4.1.14). Catalysed by glutamate synthase (NADH): 127852221.
* L-Glutamate <=> (S)-1-Pyrroline-5-carboxylate. (S)-1-Pyrroline-5-carboxylate + NAD+ + 2 H2O <=> L-Glutamate + NADH + H+ (R00707, EC 1.2.1.88). Catalysed by 1-pyrroline-5-carboxylate dehydrogenase: 127863806, 127882365.
* 2-Oxoglutarate <=> L-Glutamate. L-Glutamate + NAD+ + H2O <=> 2-Oxoglutarate + Ammonia + NADH + H+ (R00243, EC 1.4.1.3). Catalysed by glutamate dehydrogenase (NAD(P)+): 127865927.
* Glyoxylate <=> Glycolate. Glycolate + NADP+ <=> Glyoxylate + NADPH + H+ (R00465, EC 1.1.1.79). Catalysed by glyoxylate/hydroxypyruvate reductase: 127841429, 127841462, 127841571, 127848876, 127876951.
* Glyoxylate <=> (4R)-4-Hydroxy-2-oxoglutarate. (4R)-4-Hydroxy-2-oxoglutarate <=> Pyruvate + Glyoxylate (R00471, EC 4.1.3.16). Catalysed by 4-hydroxy-2-oxoglutarate aldolase: 127842163.
* (4R)-4-Hydroxy-2-oxoglutarate <=> L-erythro-4-Hydroxyglutamate. L-erythro-4-Hydroxyglutamate + 2-Oxoglutarate <=> (4R)-4-Hydroxy-2-oxoglutarate + L-Glutamate (R05052, EC 2.6.1.1). Catalysed by aspartate aminotransferase, cytoplasmic: 127841788, 127841790; aspartate aminotransferase, mitochondrial: 127845159.
* L-erythro-4-Hydroxyglutamate <=> L-1-Pyrroline-3-hydroxy-5-carboxylate. L-1-Pyrroline-3-hydroxy-5-carboxylate + NAD+ + 2 H2O <=> L-erythro-4-Hydroxyglutamate + NADH + H+ (R04444, EC 1.2.1.88). Catalysed by 1-pyrroline-5-carboxylate dehydrogenase: 127863806, 127882365.
* L-erythro-4-Hydroxyglutamate <=> L-1-Pyrroline-3-hydroxy-5-carboxylate. L-1-Pyrroline-3-hydroxy-5-carboxylate + NADP+ + 2 H2O <=> L-erythro-4-Hydroxyglutamate + NADPH + H+ (R04445, EC 1.2.1.88). Catalysed by 1-pyrroline-5-carboxylate dehydrogenase: 127863806, 127882365.
* L-erythro-4-Hydroxyglutamate <=> L-4-Hydroxyglutamate semialdehyde. L-erythro-4-Hydroxyglutamate + NADH + H+ <=> L-4-Hydroxyglutamate semialdehyde + NAD+ + H2O (R05051, EC 1.2.1.88). Catalysed by 1-pyrroline-5-carboxylate dehydrogenase: 127863806, 127882365.
* L-Serine + Glyoxylate <=> Glycine + Hydroxypyruvate. L-Serine + Pyruvate <=> Hydroxypyruvate + L-Alanine (R00585, EC 2.6.1.51). Catalysed by alanine-glyoxylate transaminase / serine-glyoxylate transaminase / serine-pyruvate transaminase: 127832441.
* Pyridoxine <=> Pyridoxine phosphate. ATP + Pyridoxine <=> ADP + Pyridoxine phosphate (R01909, EC 2.7.1.35). Catalysed by pyridoxine kinase: 127849009.
* Pyridoxine <=> Pyridoxine phosphate. Pyridoxine + Orthophosphate <=> Pyridoxine phosphate + H2O (R01911, EC 3.1.3.74). Catalysed by pyridoxal phosphate phosphatase PHOSPHO2: 127854426.
* Hydroxypyruvate <=> 2-Hydroxy-3-oxopropanoate (R01394, EC 5.3.1.22). Catalysed by hydroxypyruvate isomerase: 127867491.
* Glycine <=> L-2-Amino-3-oxobutanoic acid. Acetyl-CoA + Glycine <=> CoA + L-2-Amino-3-oxobutanoic acid (R00371, EC 2.3.1.29). Catalysed by glycine C-acetyltransferase: 127832139.
* Glycine <=> L-Threonine. L-Threonine <=> Glycine + Acetaldehyde (R00751, EC 4.1.2.48). Catalysed by threonine aldolase: 127866897.
* L-Threonine <=> L-2-Amino-3-oxobutanoic acid. L-Threonine + NAD+ <=> L-2-Amino-3-oxobutanoic acid + NADH + H+ (R01465, EC 1.1.1.103). Catalysed by threonine 3-dehydrogenase: 127862215.
* D-Aspartate <=> Oxaloacetate. D-Aspartate + H2O + Oxygen <=> Oxaloacetate + Ammonia + Hydrogen peroxide (R00359, EC 1.4.3.1). Catalysed by D-aspartate oxidase: 127844478, 127845141, 127874462.
* Acetate <=> Acetyl adenylate. ATP + Acetate <=> Diphosphate + Acetyl adenylate (R00316, EC 6.2.1.1). Catalysed by acetyl-CoA synthetase: 127861662, 127871028.
* Acetyl adenylate <=> Acetyl-CoA. Acetyl adenylate + CoA <=> AMP + Acetyl-CoA (R00236, EC 6.2.1.1). Catalysed by acetyl-CoA synthetase: 127861662, 127871028.
* Acetaldehyde <=> Acetate. Acetaldehyde + NAD+ + H2O <=> Acetate + NADH + H+ (R00710, EC 1.2.1.3). Catalysed by aldehyde dehydrogenase (NAD+): 127833728, 127845412, 127853030, 127853031, 127877051; aldehyde dehydrogenase family 9 member A1: 127877684; aldehyde dehydrogenase family 7 member A1: 127880145.
* Acetaldehyde <=> Acetate. Acetaldehyde + NADP+ + H2O <=> Acetate + NADPH + H+ (R00711, EC 1.2.1.5). Catalysed by aldehyde dehydrogenase (NAD(P)+): 127834923, 127881352.
* Pyruvate <=> (R)-Lactate. (R)-Lactate + 2 Ferricytochrome c <=> Pyruvate + 2 Ferrocytochrome c + 2 H+ (R00197, EC 1.1.2.4). Catalysed by D-lactate dehydrogenase (cytochrome): 127843926, 127844888.
* Acetyl phosphate <=> Acetate. Acetyl phosphate + H2O <=> Acetate + Orthophosphate (R00317, EC 3.6.1.7). Catalysed by acylphosphatase: 127873892, 127875228, 127875234.
* Pyruvate <=> Acetyl-CoA. Pyruvate + CoA + NAD+ <=> Acetyl-CoA + CO2 + NADH + H+ (R00209, EC 1.2.1.104). Catalysed by pyruvate dehydrogenase E1 component subunit alpha: 127851402, 127866965; pyruvate dehydrogenase E1 component subunit beta: 127869105; dihydrolipoyl dehydrogenase: 127881531; pyruvate dehydrogenase E2 component (dihydrolipoyllysine-residue acetyltransferase): 127836996, 127864843.
* Pyruvate <=> L-Cysteine. L-Cysteine + H2O <=> Hydrogen sulfide + Pyruvate + Ammonia (R00782, EC 4.4.1.1, 4.4.1.13, 4.4.1.28). Catalysed by kynurenine---oxoglutarate transaminase / cysteine-S-conjugate beta-lyase / glutamine---phenylpyruvate transaminase: 127839043; cystathionine gamma-lyase: 127844808; L-cysteine desulfhydrase: 127857968, 127863521.
* L-Cystine <=> Thiocysteine. L-Cystine + H2O <=> Pyruvate + Ammonia + Thiocysteine (R02408, EC 4.4.1.1, 4.4.1.13). Catalysed by kynurenine---oxoglutarate transaminase / cysteine-S-conjugate beta-lyase / glutamine---phenylpyruvate transaminase: 127839043; cystathionine gamma-lyase: 127844808.
* L-Cysteate <=> 3-Sulfopyruvate. L-Cysteate + 2-Oxoglutarate <=> 3-Sulfopyruvate + L-Glutamate (R02433, EC 2.6.1.1). Catalysed by aspartate aminotransferase, cytoplasmic: 127841788, 127841790; aspartate aminotransferase, mitochondrial: 127845159.
* Pyruvate <=> Mercaptopyruvate. Mercaptopyruvate + Thioredoxin <=> Hydrogen sulfide + Pyruvate + Thioredoxin disulfide (R03105, EC 2.8.1.2). Catalysed by thiosulfate/3-mercaptopyruvate sulfurtransferase: 127841658, 127843828, 127868766, 127875006, 127875038, 127875039.
* D-Cysteine <=> Pyruvate. D-Cysteine + H2O <=> Hydrogen sulfide + Ammonia + Pyruvate (R01874, EC 4.4.1.15). Catalysed by D-cysteine desulfhydrase: 127838500, 127839516, 127874609, 127874610, 127879628.
* 3-Sulfinylpyruvate <=> 3-Sulfino-L-alanine. 3-Sulfino-L-alanine + 2-Oxoglutarate <=> 3-Sulfinylpyruvate + L-Glutamate (R02619, EC 2.6.1.1). Catalysed by aspartate aminotransferase, cytoplasmic: 127841788, 127841790; aspartate aminotransferase, mitochondrial: 127845159.
* 3-Sulfino-L-alanine <=> L-Cysteine. L-Cysteine + Oxygen <=> 3-Sulfino-L-alanine (R00893, EC 1.13.11.20). Catalysed by cysteine dioxygenase: 127848839.
* L-Cysteine + [Enzyme]-cysteine <=> [Enzyme]-S-sulfanylcysteine. [Enzyme]-cysteine + L-Cysteine <=> [Enzyme]-S-sulfanylcysteine + L-Alanine (R07460, EC 2.8.1.7). Catalysed by cysteine desulfurase: 127858541.
